Nucleotide Salvage Pathway in Saccharomyces cerevisiae S288C
Subsystem of lgmncmodiMM904_NADcorrected_1127_MTHFDi (tlawrence3/Tasmanian-Devil), a genome-scale metabolic model of Saccharomyces cerevisiae S288C. It holds 54 reactions and 27 genes.
The model file names no subsystems; reactions are grouped by the subsystem or pathway that their identifiers have in BiGG, VMH, KEGG or MetaCyc, so a group may be only a fragment of its pathway.

1. Adentylate kinase (ITP)
   ITP <-> IDP  (cytosol)
   Genes: ADK1

2. Adenylate cyclase, EC 4.6.1.1
   AMP -> cAMP  (cytosol)
   Genes: CYR1

3. 3',5'-cyclic-nucleotide phosphodiesterase, EC 3.1.4.17, 3.1.4.53
   cAMP -> AMP  (cytosol)
   Genes: PDE2 or PDE1

4. AMP nucleosidase, EC 3.2.2.4
   AMP -> Adenine + alpha D Ribose 5 phosphate  (cytosol)
   Genes: AMD1 or YBR284W or YJL070C

5. Adenine deaminase, EC 3.5.4.2
   Adenine -> Hypoxanthine  (cytosol)
   Genes: AAH1

6. Hypoxanthine phosphoribosyltransferase (Hypoxanthine), EC 2.4.2.8
   Hypoxanthine + 5 Phospho alpha D ribose 1 diphosphate -> IMP  (cytosol)
   Genes: HPT1

7. 5'-nucleotidase (IMP), EC 3.1.3.5, 3.1.3.99
   IMP -> Inosine  (cytosol)
   Genes: ISN1

8. Insosine kinase, EC 2.7.1.73
   Inosine -> IMP  (cytosol)

9. Purine-nucleoside phosphorylase (Inosine), EC 2.4.2.1, 2.4.2.15
   Inosine <-> Hypoxanthine + alpha D Ribose 1 phosphate  (cytosol)
   Genes: PNP1

10. Purine-nucleoside phosphorylase (Deoxyinosine), EC 2.4.2.1, 2.4.2.4
   Deoxyinosine <-> 2 Deoxy D ribose 1 phosphate + Hypoxanthine  (cytosol)
   Genes: PNP1

11. Deoxyuridine phosphorylase, EC 2.4.2.1, 2.4.2.2, 2.4.2.3
   Deoxyuridine <-> 2 Deoxy D ribose 1 phosphate + Uracil  (cytosol)
   Genes: PNP1

12. Purine-nucleoside phosphorylase (Deoxyadenosine), EC 2.4.2.1
   Deoxyadenosine <-> 2 Deoxy D ribose 1 phosphate + Adenine  (cytosol)
   Genes: PNP1

13. Purine-nucleoside phosphorylase (Deoxyguanosine), EC 2.4.2.1, 2.4.2.4
   Deoxyguanosine <-> 2 Deoxy D ribose 1 phosphate + Guanine  (cytosol)
   Genes: PNP1

14. Guanine deaminase, EC 3.5.4.3
   Guanine -> Xanthine  (cytosol)
   Genes: GUD1

15. Purine-nucleoside phosphorylase (Xanthosine), EC 2.4.2.-, 2.4.2.1
   Xanthosine <-> alpha D Ribose 1 phosphate + Xanthine  (cytosol)
   Genes: PNP1

16. Purine-nucleoside phosphorylase (Adenosine), EC 2.4.2.1
   Adenosine <-> Adenine + alpha D Ribose 1 phosphate  (cytosol)
   Genes: PNP1

17. Adenine phosphoribosyltransferase, EC 2.4.2.7, 2.4.2.8
   Adenine + 5 Phospho alpha D ribose 1 diphosphate -> AMP  (cytosol)
   Genes: APT1 or APT2

18. Purine-nucleoside phosphorylase (Guanosine), EC 2.4.2.1, 2.4.2.15
   Guanosine <-> Guanine + alpha D Ribose 1 phosphate  (cytosol)
   Genes: PNP1

19. Guanine phosphoribosyltransferase, EC 2.4.2.22, 2.4.2.7, 2.4.2.8
   Guanine + 5 Phospho alpha D ribose 1 diphosphate -> GMP  (cytosol)
   Genes: HPT1

20. 5'-nucleotidase (dGMP), EC 3.1.3.5, 3.1.3.89
   GMP -> Deoxyguanosine  (cytosol)

21. 5'-nucleotidase (GMP), EC 3.1.3.5
   GMP -> Guanosine  (cytosol)

22. Guanosine kinase, EC 2.7.1.73
   Guanosine -> GMP  (cytosol)

23. Pyrimidine-nucleoside phosphorylase (uracil), EC 2.4.2.2, 2.4.2.3
   Uridine <-> alpha D Ribose 1 phosphate + Uracil  (cytosol)

24. Uracil phosphoribosyltransferase, EC 2.4.2.9
   5 Phospho alpha D ribose 1 diphosphate + Uracil -> UMP  (cytosol)
   Genes: FUR1

25. 5'-nucleotidase (dUMP), EC 3.1.3.5, 3.1.3.89
   UMP -> Deoxyuridine  (cytosol)

26. Deoxyuridine kinase (ATP:Deoxyuridine), EC 2.7.1.145, 2.7.1.21
   Deoxyuridine -> UMP  (cytosol)

27. 5'-nucleotidase (UMP), EC 3.1.3.5
   UMP -> Uridine  (cytosol)
   Genes: SDT1

28. Uridine kinase  ATPUridine, EC 2.7.1.213, 2.7.1.48
   Uridine -> UMP  (cytosol)
   Genes: URK1

29. Thymidylate synthase, EC 2.1.1.45
   5 10 Methylenetetrahydrofolate + UMP -> 7 8 Dihydrofolate + dTMP  (cytosol)
   Genes: CDC21

30. 5'-nucleotidase (dTMP), EC 3.1.3.35, 3.1.3.5, 3.1.3.89
   dTMP -> Thymidine  (cytosol)

31. Thymidine kinase (ATP:thymidine), EC 2.7.1.145, 2.7.1.21
   Thymidine -> dTMP  (cytosol)

32. Uridine kinase (GTP:Uridine), EC 2.7.1.48
   Uridine -> UMP  (cytosol)
   Genes: URK1

33. Xanthine phosphoribosyltransferase, EC 2.4.2.22, 2.4.2.8
   5 Phospho alpha D ribose 1 diphosphate + Xanthine -> Xanthosine 5 phosphate  (cytosol)
   Genes: XPT1

34. 5'-nucleotidase (XMP), EC 3.1.3.5
   Xanthosine 5 phosphate -> Xanthosine  (cytosol)

35. CMP nucleosidase, EC 3.2.2.10
   CMP -> Cytosine + alpha D Ribose 5 phosphate  (cytosol)

36. Cytosine deaminase, EC 3.5.4.1
   Cytosine -> Uracil  (cytosol)
   Genes: FCY1

37. 5'-nucleotidase (dCMP), EC 3.1.3.5, 3.1.3.89
   CMP -> Deoxycytidine  (cytosol)

38. Deoxycytidine deaminase, EC 3.5.4.5
   Deoxycytidine -> Deoxyuridine  (cytosol)
   Genes: CDD1

39. 5'-nucleotidase (CMP), EC 3.1.3.5, 3.1.3.91
   CMP -> Cytidine  (cytosol)
   Genes: SDT1

40. Cytidine deaminase, EC 3.5.4.5
   Cytidine -> Uridine  (cytosol)
   Genes: CDD1

41. Cytidine kinase (GTP), EC 2.7.1.213, 2.7.1.48
   Cytidine -> CMP  (cytosol)
   Genes: URK1

42. 5'-nucleotidase (dAMP), EC 3.1.3.5, 3.1.3.89
   AMP -> Deoxyadenosine  (cytosol)

43. Deoxyadenosine deaminase, EC 3.5.4.4
   Deoxyadenosine -> Deoxyinosine  (cytosol)
   Genes: AAH1

44. 5'-nucleotidase (AMP), EC 3.1.3.5
   AMP -> Adenosine  (cytosol)

45. Adenosine deaminase, EC 3.5.4.4
   Adenosine -> Inosine  (cytosol)
   Genes: AAH1

46. Adenosine kinase, EC 2.7.1.20, 2.7.1.74
   Adenosine -> AMP  (cytosol)
   Genes: ADO1

47. Ribonucleoside-diphosphate reductase (ADP), EC 1.17.4.1
   Reduced_thioredoxin -> Oxidized_thioredoxin  (cytosol)
   Genes: ((RNR3 and RNR2) and TRX1) or ((RNR3 and RNR2) and TRX2) or ((RNR1 and RNR2) and TRX1) or ((RNR1 and RNR2) and TRX2)

48. Ribonucleoside-diphosphate reductase (GDP), EC 1.17.4.1
   Reduced_thioredoxin -> Oxidized_thioredoxin  (cytosol)
   Genes: ((RNR1 and RNR2) and TRX1) or ((RNR1 and RNR2) and TRX2)

49. Ribonucleoside-diphosphate reductase (CDP), EC 1.17.4.1
   Reduced_thioredoxin -> Oxidized_thioredoxin  (cytosol)
   Genes: ((RNR1 and RNR2) and TRX1) or ((RNR1 and RNR2) and TRX2)

50. Ribonucleoside-diphosphate reductase (UDP), EC 1.17.4.1
   Reduced_thioredoxin -> Oxidized_thioredoxin  (cytosol)
   Genes: ((RNR1 and RNR2) and TRX1) or ((RNR1 and RNR2) and TRX2)

51. Ribonucleoside triphosphate reductase  ATP, EC 1.17.4.2
   Reduced_thioredoxin -> Oxidized_thioredoxin  (cytosol)
   Genes: TRX1 or TRX2

52. Ribonucleoside triphosphate reductase  GTP, EC 1.17.4.2
   Reduced_thioredoxin -> Oxidized_thioredoxin  (cytosol)
   Genes: TRX1 or TRX2

53. Ribonucleoside triphosphate reductase  CTP, EC 1.17.4.2
   Reduced_thioredoxin -> Oxidized_thioredoxin  (cytosol)
   Genes: TRX2 or TRX1

54. Ribonucleoside triphosphate reductase  UTP, EC 1.17.4.2
   Reduced_thioredoxin -> Oxidized_thioredoxin  (cytosol)
   Genes: TRX1 or TRX2